blankName (saracardoso/Metabolic_Models): Propanoate metabolism
Organism: Homo sapiens
21 reactions and 45 genes.

1. MAR00153, EC 6.2.1.17, 6.2.1.1, 3.1.2.2
   ATP + CoA + propanoate => AMP + PPi + propanoyl-CoA  (cytosol)
   Genes: ACSS3 or ACSS2 or ACSS1
   Evidence: PMID 11013297, 11013297, 10843999, 11150295, 1924964, 2009071, 7341659 Closed in the default model.

2. MAR04331, EC 6.2.1.17, 6.2.1.1
   AMP + H+ + propanoyl-CoA => CoA + propinol adenylate  (cytosol)
   Genes: ACSS3 or ACSS2 or ACSS1
   Evidence: PMID 10843999, 1924964, 2009071, 2884217, 7341659 Closed in the default model.

3. MAR08078
   H2O + OAA + propanoyl-CoA => 2-methylcitrate + CoA + H+  (cytosol)

4. MAR03800, EC 1.2.7.2
   2-oxobutyrate + CoA + NAD+ => CO2 + NADH + propanoyl-CoA  (mitochondria)
   Genes: BCKDHB and DLD and DBT and BCKDHA
   Evidence: PMID 2649080, 283398, 3718468, 9381974

5. MAR03212, EC 1.3.99.3
   FAD + propanoyl-CoA => acrylyl-CoA + FADH2  (mitochondria)
   Genes: ACAD10 or ACADM or ACADS or ACAD8 or ACAD9 or ACADSB or ACAD11 Closed in the default model.

6. MAR03797, EC 6.2.1.17
   AMP + PPi + propanoyl-CoA => ATP + CoA + propanoate  (mitochondria)
   Genes: ACSS3 or ACSS2 or ACSS1
   Evidence: PMID 10843999, 11150295, 1924964, 2009071, 7341659 Closed in the default model.

7. MAR04460, EC 6.2.1.1, 6.2.1.17
   ATP + H+ + propanoate => PPi + propinol adenylate  (mitochondria)
   Genes: ACSS3 or ACSS2 or ACSS1
   Evidence: PMID 10843999, 1924964, 2009071, 2884217, 7341659 Closed in the default model.

8. Formation of 2-Methyl-3-Oxo-Valeryl Coa, EC 2.3.1.9
   2 propanoyl-CoA <=> CoA + 2-Methyl-3-Oxo-Valeryl Coenzyme A  (mitochondria)
   Genes: ACAT1

9. Formation of 2-Methyl-3-Oxo-Valerate
   H2O + 2-Methyl-3-Oxo-Valeryl Coenzyme A => CoA + H+ + 2-Methyl-3-Oxo-Valerate  (mitochondria)

10. MAR04105, EC 4.1.1.9
   H+ + malonyl-CoA => acetyl-CoA + CO2  (cytosol)
   Genes: MLYCD
   Evidence: PMID 101148, 10455107, 15003260, 4180063, 4731972, 5578610, 9869665 Closed in the default model.

11. MAR04106, EC 4.1.1.9
   H+ + malonyl-CoA => acetyl-CoA + CO2  (mitochondria)
   Genes: MLYCD
   Evidence: PMID 101148, 10455107, 15003260, 4180063, 4731972, 5578610, 9869665

12. MAR04107, EC 4.1.1.9
   H+ + malonyl-CoA => acetyl-CoA + CO2  (peroxisome)
   Genes: MLYCD
   Evidence: PMID 101148, 10455107, 15003260, 4180063, 4731972, 5578610, 9869665 Closed in the default model.

13. MAR04459, EC 6.2.1.1, 6.2.1.17
   ATP + H+ + propanoate => PPi + propinol adenylate  (cytosol)
   Genes: ACSS3 or ACSS2 or ACSS1
   Evidence: PMID 10843999, 1924964, 2009071, 2884217, 7341659 Closed in the default model.

14. MAR04464, EC 4.1.1.4
   acetoacetate + H+ => acetone + CO2  (mitochondria)
   Evidence: PMID 4076528, 4624981, 963888 Closed in the default model.

15. MAR04741, EC 3.1.2.4
   3-hydroxypropionyl-CoA + H2O => CoA + H+ + hydracrylate  (mitochondria)
   Genes: HIBCH
   Evidence: PMID 10989434, 8188708, 8824301

16. MAR04497, EC 1.1.1.59
   hydracrylate + NAD+ => 3-oxopropanoate + H+ + NADH  (mitochondria)
   Genes: DHCR24
   Evidence: PMID 13672942

17. MAR04282, EC 1.2.1.18, 1.2.1.27
   3-oxopropanoate + CoA + NAD+ => acetyl-CoA + CO2 + NADH  (mitochondria)
   Genes: ALDH6A1
   Evidence: PMID 10989432, 1527093, 2768248, 4285894

18. MAR09803
   2 H+ + malonyl-CoA + NADPH => H2O + NADP+ + 3-oxopropionyl-CoA  (mitochondria) Closed in the default model.

19. MAR09804, EC 1.1.1.-
   3-hydroxypropionyl-CoA + NADP+ => H+ + NADPH + 3-oxopropionyl-CoA  (mitochondria)
   Genes: HSD17B14 or HSD3B7 or DHRS2 or HTATIP2 or RDH10 or MDH1B or RDH12 or CBR4 or CTBP1 or RDH13 or BDH2 or HSD11B1L or SDR9C7 or SDR16C5 or HSD11B2 or SDR42E2 or SDR42E1 or WWOX or AKR1C1 or ADH5 or AKR1B10 or HSD17B11 or AKR1C4 or HSD17B8 or AKR1B15 or RDH14 Closed in the default model.

20. Acetate Coenzyme A Ligase (ADP-Forming), EC 6.2.1.13
   ATP + CoA + propanoate => ADP + Pi + propanoyl-CoA  (cytosol)
   Genes: ACSS2
   Evidence: PMID 10843999

21. Formation of 2-Methyl-3-Hydroxy-Valerate
   H+ + NADH + 2-Methyl-3-Oxo-Valerate <=> NAD+ + 2-Methyl-3-Hydroxy-Valerate  (cytosol)